Chorismate Biosynthesis (SMP0399951)

Organism: [Clostridium] symbiosum ATCC 14940
Category: Metabolite Pathway / Metabolic
Propagated by homology from SMP0000836

Description
Chorismate is an intermediate in tyrosine, phenylalanine and tryptophan synthesis and a precursor for folic acid, ubiquinone, enterochelin and menaquinone. Three enzymes catalyze the first step in chorismate biosynthesis. Synthesis may be reduced by feedback inhibition of tyrosine, phenylalanine and tryptophan to the enzymes. The biosynthesis of chorismate starts with D-Erythrose-4-phosphate getting transformed into 3-deoxy-D-arabino-heptulosonate-7-phosphate through a phospho-2-dehydro-3-deoxyheptonate aldolase. This is followed by a 3-dehydroquinate synthase converting the 3-deoxy-D-arabino-heptulosonate-7-phosphate into a 3-dehydroquinate which in turn is conveted to 3-dehydroshikimate through a 3-dehydroquinate dehydratase. At this point 3-dehydroshikimate can be turned into Shikimic acid through 2 different reactions involving Quinate/shikimate dehydrogenase and shikimate dehydrogenase 2. Shikimic acid is phosphorylated by Shikimate kinase 2 into shikimate 3-phosphate. Shikimate 3- phophate and a phosphoenolpyruvic acid are then joined through a 3-phosphoshikimate 1-carboxyvinyltransferase to produce a 5-enoylpyruvyl-shikimate 3-phosphate while releasing a phosphate. This in turn produces our final product Chorismate through a chorismate synthase.